1680.104 (emmamglass/ProbioticsAndWomensHealth): Pantothenate and CoA biosynthesis
Organism: Bifidobacterium adolescentis
12 reactions and 10 genes.
The model file names no subsystems; reactions are grouped by the subsystem or pathway that their identifiers have in BiGG, VMH, KEGG or MetaCyc, so a group may be only a fragment of its pathway.
The model names genes by KEGG entries, such as badl:BADO_0494. These are probably homologs, not this organism's own genes.

reaction | equation | compartment | EC | gene rule | PMID
rxn02128_c: ATP:pantothenate 4'-phosphotransferase | Pantetheine + ATP <=> Phosphopantetheine + ADP + H+ | cytosol | 2.7.1.33, 2.7.1.34 | badl:BADO_0494 | -
rxn32643_c: Pantetheine-Phosphate Adenylyltransferase | ATP + Phosphopantetheine => Dephospho-CoA + PPi | cytosol | 2.7.7.3 | badl:BADO_0234 | -
rxn33067_c: Dephospho-Coa Kinase | ATP + Dephospho-CoA => ADP + CoA + H+ | cytosol | 2.7.1.24 | bad:BAD_0675 | -
rxn03047_c: ATP:pantothenate 4'-phosphotransferase | N-Pantothenoylcysteine + ATP <=> (R)-4'-Phosphopantothenoyl-L-cysteine + ADP + H+ | cytosol | 2.7.1.33 | badl:BADO_0494 | -
rxn02341_c: N-[(R)-4'-Phosphopantothenoyl]-L-cysteine carboxy-lyase | (R)-4'-Phosphopantothenoyl-L-cysteine + H+ => CO2 + Phosphopantetheine | cytosol | 4.1.1.36 | badl:BADO_0495 | -
rxn33164_c: Acetolactate Synthase | 2 Pyruvate + H+ => CO2 + ALCTT | cytosol | 2.2.1.6 | badl:BADO_0229 or bad:BAD_0220 | -
rxn33637_c: 2,3-Dihydroxy-3-Methylbutanoate:Nadp+ Oxidoreductase (Isomerizing) | ALCTT + NADPH + H+ <=> 2,3-Dihydroxy-isovalerate + NADP | cytosol | 1.1.1.86 | bpsc:BBPC_0075 or badl:BADO_0070 | -
rxn32553_c: 2,3-Dihydroxy-3-methylbutanoate hydro-lyase | 2,3-Dihydroxy-isovalerate => H2O + 3-Methyl-2-oxobutanoate | cytosol | 4.2.1.9 | bad:BAD_0539 | -
rxn06023_c: CoA:apo-[acyl-carrier-protein] pantetheinephosphotransferase | apo-ACP + CoA <=> Adenosine 3-5-bisphosphate + ACP | cytosol | 2.7.8.-, 2.7.8.7 | bado:BBMN23_0285 | -
R03018_c: ATP:pantothenate 4-phosphotransferase | PAN [extracellular] + H2O [cytosol] + ATP [cytosol] => ADP [cytosol] + Phosphate [cytosol] + H+ [cytosol] + PAN [cytosol] | several | - | - | -
rxn12510_c: ATP:pantothenate 4'-phosphotransferase | PAN + ATP <=> 4-phosphopantothenate + ADP + H+ | cytosol | 2.7.1.33 | badl:BADO_0494 | -
rxn09177_c: (R)-4'-Phosphopantothenate:L-Cysteine Ligase | CTP + 4-phosphopantothenate + L-Cysteine => PPi + CMP + 2 H+ + (R)-4'-Phosphopantothenoyl-L-cysteine | cytosol | 6.3.2.5 | badl:BADO_0495 | -

Genes: badl:BADO_0494, bpsc:BBPC_0075, badl:BADO_0070, badl:BADO_0495, badl:BADO_0229, bad:BAD_0220, badl:BADO_0234, bad:BAD_0539, bado:BBMN23_0285, bad:BAD_0675